Pentose phosphate pathway - Vibrio sp. MA40-2
KEGG pathway via00030
Organism: Vibrio sp. MA40-2
The steps and any description are KEGG's general ones. This genome's genes are matched to them by orthology.
Only part of this genome's gene assignments is listed here.
Class: Metabolism > Carbohydrate metabolism

Pentose phosphate pathway, oxidative phase, glucose-6P => ribulose-5P (module M00006, partly present):
(1) beta-D-Glucose 6-phosphate => D-Glucono-1,5-lactone 6-phosphate. Reaction R02736 or R10907.
(2) D-Glucono-1,5-lactone 6-phosphate => 6-Phospho-D-gluconate. Reaction R02035.
(3) 6-Phospho-D-gluconate => D-Ribulose 5-phosphate. 6-Phospho-D-gluconate + NADP+ <=> D-Ribulose 5-phosphate + CO2 + NADPH + H+ (R01528, EC 1.1.1.44). Catalysed by 6-phosphogluconate dehydrogenase: gnd (ACLKML_01560). Alternatively: 6-Phospho-D-gluconate + NAD+ <=> D-Ribulose 5-phosphate + CO2 + NADH + H+ (R10221, EC 1.1.1.343). Catalysed by 6-phosphogluconate dehydrogenase: gnd.

Further reactions:
* D-Fructose 6-phosphate => D-Fructose 1,6-bisphosphate. ATP + D-Fructose 6-phosphate <=> ADP + D-Fructose 1,6-bisphosphate (R00756, EC 2.7.1.11). Catalysed by 6-phosphofructokinase 1: pfkA (ACLKML_12985).
* alpha-D-Ribose 1-phosphate <=> D-Ribose 5-phosphate (R01057, EC 5.4.2.2). Catalysed by phosphoglucomutase: pgm (ACLKML_15805).
